Metabolic pathways - Borreliella garinii SZ (part 2 of 2)
KEGG pathway bgs01100
Organism: Borreliella garinii SZ (Prokaryotes > Bacteria > Spirochaetota > Borreliella)
The steps and any description are KEGG's general ones. This genome's genes are matched to them by orthology.

Further reactions:
- GTP <=> Guanosine 3'-diphosphate 5'-triphosphate. ATP + GTP <=> AMP + Guanosine 3'-diphosphate 5'-triphosphate (R00429, EC 2.7.6.5). Catalysed by GTP diphosphokinase / guanosine-3',5'-bis(diphosphate) 3'-diphosphatase: X921_03340.
- Guanosine 3',5'-bis(diphosphate) <=> GDP. Guanosine 3',5'-bis(diphosphate) + H2O <=> GDP + Diphosphate (R00336, EC 3.1.7.2). Catalysed by GTP diphosphokinase / guanosine-3',5'-bis(diphosphate) 3'-diphosphatase: X921_03340.
- GDP <=> GTP. GTP + Pyruvate <=> GDP + Phosphoenolpyruvate (R00430, EC 2.7.1.40). Catalysed by pyruvate kinase: X921_02575.
- GTP <=> 3',5'-Cyclic GMP. GTP <=> 3',5'-Cyclic GMP + Diphosphate (R00434, EC 4.6.1.1). Catalysed by adenylate cyclase, class 2: X921_00620.
- dGTP <=> dGMP. dGTP + H2O <=> dGMP + Diphosphate (R01855, EC 3.6.1.-). Catalysed by XTP/dITP diphosphohydrolase: X921_03070.
- Tetrahydrofolate <=> 10-Formyltetrahydrofolate. L-Methionyl-tRNA + 10-Formyltetrahydrofolate <=> Tetrahydrofolate + N-Formylmethionyl-tRNA (R03940, EC 2.1.2.9). Catalysed by methionyl-tRNA formyltransferase: X921_03995.
- Thiosulfate <=> Sulfite. Thiosulfate + Cyanide ion <=> Sulfite + Thiocyanate (R01931, EC 2.8.1.1). Catalysed by thiosulfate sulfurtransferase: X921_04230.
- Adenosine <=> Adenine. Adenosine + Orthophosphate <=> Adenine + alpha-D-Ribose 1-phosphate (R01561, EC 2.4.2.1). Catalysed by purine-nucleoside/S-methyl-5'-thioadenosine phosphorylase / adenosine deaminase: X921_01920.
- AMP <=> Adenine. AMP + Diphosphate <=> Adenine + 5-Phospho-alpha-D-ribose 1-diphosphate (R00190, EC 2.4.2.7). Catalysed by adenine phosphoribosyltransferase: X921_00345.
- ATP <=> 3',5'-Cyclic AMP. ATP <=> 3',5'-Cyclic AMP + Diphosphate (R00089, EC 4.6.1.1). Catalysed by adenylate cyclase, class 2: X921_00620.
- dATP <=> dADP. dATP + Pyruvate <=> dADP + Phosphoenolpyruvate (R01138, EC 2.7.1.40). Catalysed by pyruvate kinase: X921_02575.
- dADP <=> dAMP. ATP + dAMP <=> ADP + dADP (R01547, EC 2.7.4.3). Catalysed by adenylate kinase: X921_02210.
- dAMP <=> Deoxyadenosine. ATP + Deoxyadenosine <=> ADP + dAMP (R02089, EC 2.7.1.76). Catalysed by deoxyadenosine/deoxycytidine kinase: X921_03110.
- Hydrogen sulfide <=> Sulfur. Hydrogen sulfide + NAD+ <=> Sulfur + NADH + H+ (R10419, EC 1.8.1.18). Catalysed by CoA-dependent NAD(P)H sulfur oxidoreductase: X921_00595.
- Hydrogen sulfide <=> Sulfur. Hydrogen sulfide + NADP+ <=> Sulfur + NADPH + H+ (R10438, EC 1.8.1.18). Catalysed by CoA-dependent NAD(P)H sulfur oxidoreductase: X921_00595.
- 1-(5'-Phosphoribosyl)-5-amino-4-imidazolecarboxamide <=> 5-Amino-4-imidazolecarboxyamide. 1-(5'-Phosphoribosyl)-5-amino-4-imidazolecarboxamide + Diphosphate <=> 5-Amino-4-imidazolecarboxyamide + 5-Phospho-alpha-D-ribose 1-diphosphate (R04378, EC 2.4.2.7). Catalysed by adenine phosphoribosyltransferase: X921_00345.
- Dimethylallyl diphosphate <=> tRNA containing 6-isopentenyladenosine. Dimethylallyl diphosphate + tRNA adenine <=> Diphosphate + tRNA containing 6-isopentenyladenosine (R01122, EC 2.5.1.75). Catalysed by tRNA dimethylallyltransferase: miaA (X921_00120).
- D-Fructose 1-phosphate <=> Glycerone phosphate. D-Fructose 1-phosphate <=> Glycerone phosphate + D-Glyceraldehyde (R02568, EC 4.1.2.13). Catalysed by fructose-bisphosphate aldolase, class II: X921_02050.
- D-Fructose 1-phosphate <=> D-Fructose 1,6-bisphosphate. ATP + D-Fructose 1-phosphate <=> ADP + D-Fructose 1,6-bisphosphate (R13203, EC 2.7.1.56). Catalysed by 1-phosphofructokinase: X921_01095.
- D-Fructose <=> D-Fructose 1-phosphate. Protein N(pi)-phospho-L-histidine + D-Fructose <=> Protein histidine + D-Fructose 1-phosphate (R03232, EC 2.7.1.202). Catalysed by fructose PTS system EIIBC or EIIC component: X921_01100, X921_02250.
- alpha-D-Glucose 6-phosphate <=> alpha-D-Glucose. Protein N(pi)-phospho-L-histidine + D-Glucose <=> Protein histidine + alpha-D-Glucose 6-phosphate (R02738, EC 2.7.1.199). Catalysed by sugar PTS system EIIA component: X921_01485; maltose/glucose PTS system EIICB component: X921_01010, X921_03740.
- Cytidine <=> Uridine. Cytidine + H2O <=> Uridine + Ammonia (R01878, EC 3.5.4.5). Catalysed by cytidine deaminase: X921_01165.
- CMP <=> Cytidine. ATP + Cytidine <=> ADP + CMP (R00513, EC 2.7.1.48). Catalysed by uridine kinase: X921_04235.
- CMP <=> Cytidine. UTP + Cytidine <=> UDP + CMP (R00516). Catalysed by uridine kinase: X921_04235.
- CMP <=> Cytidine. GTP + Cytidine <=> GDP + CMP (R00517, EC 2.7.1.48). Catalysed by uridine kinase: X921_04235.
- CMP <=> Cytidine. dATP + Cytidine <=> dADP + CMP (R01548). Catalysed by uridine kinase: X921_04235.
- CMP <=> Cytidine. dGTP + Cytidine <=> dGDP + CMP (R02091). Catalysed by uridine kinase: X921_04235.
- CMP <=> Cytidine. dCTP + Cytidine <=> dCDP + CMP (R02371). Catalysed by uridine kinase: X921_04235.
- CMP <=> Cytidine. dUTP + Cytidine <=> dUDP + CMP (R02372). Catalysed by uridine kinase: X921_04235.
- CDP <=> CMP. ATP + CMP <=> ADP + CDP (R00512, EC 2.7.4.25). Catalysed by CMP/dCMP kinase: X921_00130, cmk (X921_03675).
- dUDP <=> dUMP. ATP + dUMP <=> ADP + dUDP (R02098, EC 2.7.4.9). Catalysed by dTMP kinase: X921_00260.
- L-Serine <=> 5,10-Methylenetetrahydromethanopterin. L-Serine + 5,6,7,8-Tetrahydromethanopterin <=> 5,10-Methylenetetrahydromethanopterin + Glycine + H2O (R09099, EC 2.1.2.1). Catalysed by glycine hydroxymethyltransferase: glyA.
- Chitobiose <=> N-Acetyl-D-glucosamine. Chitobiose + H2O <=> 2 N-Acetyl-D-glucosamine (R00022, EC 3.2.1.52). Catalysed by beta-N-acetylhexosaminidase: X921_01155, X921_04300.
- alpha-D-Ribose 1-phosphate <=> D-Ribose 5-phosphate (R01057, EC 5.4.2.2). Catalysed by phosphoglucomutase: X921_04290.
- UMP <=> Uridine. UTP + Uridine <=> UDP + UMP (R00967). Catalysed by uridine kinase: X921_04235.
- UMP <=> Uridine. GTP + Uridine <=> GDP + UMP (R00968, EC 2.7.1.48). Catalysed by uridine kinase: X921_04235.
- UMP <=> Uridine. ITP + Uridine <=> IDP + UMP (R00970). Catalysed by uridine kinase: X921_04235.
- UMP <=> Uridine. dGTP + Uridine <=> dGDP + UMP (R01880). Catalysed by uridine kinase: X921_04235.
- UMP <=> Uridine. dTTP + Uridine <=> dTDP + UMP (R02097). Catalysed by uridine kinase: X921_04235.
- UMP <=> Uridine. dCTP + Uridine <=> dCDP + UMP (R02327). Catalysed by uridine kinase: X921_04235.
- UMP <=> Uridine. dUTP + Uridine <=> dUDP + UMP (R02332). Catalysed by uridine kinase: X921_04235.
- Thiamin diphosphate <=> Thiamin monophosphate. Thiamin diphosphate + H2O <=> Thiamin monophosphate + Orthophosphate (R00615, EC 3.6.1.-). Catalysed by ribosome biogenesis GTPase / thiamine phosphate phosphatase: X921_03825.
- Thiamin diphosphate <=> Thiamin triphosphate. Thiamin diphosphate + ADP <=> Thiamin triphosphate + AMP (R11319, EC 2.7.4.3). Catalysed by adenylate kinase: X921_02210.
- Inositol 1-phosphate <=> myo-Inositol. Inositol 1-phosphate + H2O <=> myo-Inositol + Orthophosphate (R01185, EC 3.1.3.25). Catalysed by myo-inositol-1(or 4)-monophosphatase: X921_01665.
- meso-2,6-Diaminoheptanedioate <=> UDP-N-acetylmuramoyl-L-alanyl-gamma-D-glutamyl-meso-2,6-diaminopimelate. ATP + UDP-N-acetylmuramoyl-L-alanyl-D-glutamate + meso-2,6-Diaminoheptanedioate <=> ADP + Orthophosphate + UDP-N-acetylmuramoyl-L-alanyl-gamma-D-glutamyl-meso-2,6-diaminopimelate (R02788, EC 6.3.2.13). Catalysed by UDP-N-acetylmuramoyl-L-alanyl-D-glutamate--2,6-diaminopimelate ligase: X921_03325.
- UDP-N-acetylmuramoyl-L-alanyl-gamma-D-glutamyl-meso-2,6-diaminopimelate <=> UDP-N-acetylmuramoyl-L-alanyl-D-glutamyl-6-carboxy-L-lysyl-D-alanyl-D-alanine. ATP + UDP-N-acetylmuramoyl-L-alanyl-gamma-D-glutamyl-meso-2,6-diaminopimelate + D-Alanyl-D-alanine <=> ADP + Orthophosphate + UDP-N-acetylmuramoyl-L-alanyl-D-glutamyl-6-carboxy-L-lysyl-D-alanyl-D-alanine (R04617, EC 6.3.2.10). Catalysed by UDP-N-acetylmuramoyl-tripeptide--D-alanyl-D-alanine ligase: X921_02780.
- UDP-N-acetylmuramoyl-L-alanyl-D-glutamyl-6-carboxy-L-lysyl-D-alanyl-D-alanine <=> Undecaprenyl-diphospho-N-acetylmuramoyl-L-alanyl-D-glutamyl-meso-2,6-diaminopimeloyl-D-alanyl-D-alanine. UDP-N-acetylmuramoyl-L-alanyl-D-glutamyl-6-carboxy-L-lysyl-D-alanyl-D-alanine + di-trans,poly-cis-Undecaprenyl phosphate <=> UMP + Undecaprenyl-diphospho-N-acetylmuramoyl-L-alanyl-D-glutamyl-meso-2,6-diaminopimeloyl-D-alanyl-D-alanine (R05630, EC 2.7.8.13). Catalysed by phospho-N-acetylmuramoyl-pentapeptide-transferase: X921_02785.
- Undecaprenyl-diphospho-N-acetylmuramoyl-L-alanyl-D-glutamyl-meso-2,6-diaminopimeloyl-D-alanyl-D-alanine <=> Undecaprenyl-diphospho-N-acetylmuramoyl-(N-acetylglucosamine)-L-alanyl-D-glutamyl-meso-2,6-diaminopimeloyl-D-alanyl-D-alanine. Undecaprenyl-diphospho-N-acetylmuramoyl-L-alanyl-D-glutamyl-meso-2,6-diaminopimeloyl-D-alanyl-D-alanine + UDP-N-acetyl-alpha-D-glucosamine <=> Undecaprenyl-diphospho-N-acetylmuramoyl-(N-acetylglucosamine)-L-alanyl-D-glutamyl-meso-2,6-diaminopimeloyl-D-alanyl-D-alanine + UDP (R05032, EC 2.4.1.227). Catalysed by UDP-N-acetylglucosamine--N-acetylmuramyl-(pentapeptide) pyrophosphoryl-undecaprenol N-acetylglucosamine transferase: X921_00400.
- Nicotinate D-ribonucleotide <=> Nicotinate. Nicotinate D-ribonucleotide + Diphosphate + ADP + Orthophosphate <=> Nicotinate + 5-Phospho-alpha-D-ribose 1-diphosphate + ATP + H2O + H+ (R01724, EC 6.3.4.21). Catalysed by nicotinate phosphoribosyltransferase: X921_01065.
- NAD+ <=> NADP+. ATP + NAD+ <=> ADP + NADP+ (R00104, EC 2.7.1.23). Catalysed by NAD+ kinase: X921_02750.
- dGDP <=> dGTP. dGTP + Pyruvate <=> dGDP + Phosphoenolpyruvate (R01858, EC 2.7.1.40). Catalysed by pyruvate kinase: X921_02575.
- dCDP <=> dCMP. ATP + dCMP <=> ADP + dCDP (R01665, EC 2.7.4.25). Catalysed by CMP/dCMP kinase: X921_00130, cmk.
- L-Alanine <=> D-Alanine (R00401, EC 5.1.1.1). Catalysed by alanine racemase: X921_03525.
- L-Citrulline <=> L-Arginine. L-Arginine + H2O <=> L-Citrulline + Ammonia (R00552, EC 3.5.3.6). Catalysed by arginine deiminase: X921_00015.
- Pyridoxamine phosphate <=> Pyridoxamine. ATP + Pyridoxamine <=> ADP + Pyridoxamine phosphate (R02493, EC 2.7.1.35). Catalysed by pyridoxine kinase: X921_00395.
- Thymidine <=> dTMP. ATP + Thymidine <=> ADP + dTMP (R01567, EC 2.7.1.21). Catalysed by thymidine kinase: X921_00270.
- Maltose <=> D-Glucose. Amylose + n D-Glucose <=> n Maltose (R05196, EC 2.4.1.25). Catalysed by 4-alpha-glucanotransferase: X921_03495.
- Propanoate <=> Propanoyl phosphate. ATP + Propanoate <=> ADP + Propanoyl phosphate (R01353, EC 2.7.2.1). Catalysed by acetate kinase: X921_01140.
- D-Tagatose 6-phosphate <=> D-Tagatose 1,6-bisphosphate. D-Tagatose 6-phosphate + ATP <=> D-Tagatose 1,6-bisphosphate + ADP (R03236, EC 2.7.1.11). Catalysed by 6-phosphofructokinase 1: X921_00600.
- D-Tagatose 6-phosphate <=> D-Tagatose 1,6-bisphosphate. CTP + D-Tagatose 6-phosphate <=> CDP + D-Tagatose 1,6-bisphosphate (R03237, EC 2.7.1.11). Catalysed by 6-phosphofructokinase 1: X921_00600.
- D-Tagatose 6-phosphate <=> D-Tagatose 1,6-bisphosphate. UTP + D-Tagatose 6-phosphate <=> UDP + D-Tagatose 1,6-bisphosphate (R03238, EC 2.7.1.11). Catalysed by 6-phosphofructokinase 1: X921_00600.
- D-Tagatose 6-phosphate <=> D-Tagatose 1,6-bisphosphate. ITP + D-Tagatose 6-phosphate <=> IDP + D-Tagatose 1,6-bisphosphate (R03239, EC 2.7.1.11). Catalysed by 6-phosphofructokinase 1: X921_00600.
- myo-Inositol 4-phosphate <=> myo-Inositol. myo-Inositol 4-phosphate + H2O <=> myo-Inositol + Orthophosphate (R01186, EC 3.1.3.25). Catalysed by myo-inositol-1(or 4)-monophosphatase: X921_01665.
- 3'-Phosphoadenylyl sulfate <=> Adenylyl sulfate. 3'-Phosphoadenylyl sulfate + H2O <=> Adenylyl sulfate + Orthophosphate (R00508, EC 3.1.3.7). Catalysed by bifunctional oligoribonuclease and PAP phosphatase NrnA: X921_01160.
- sn-Glycerol 3-phosphate <=> Glycerone phosphate. sn-Glycerol 3-phosphate + NAD+ <=> Glycerone phosphate + NADH + H+ (R00842, EC 1.1.1.94). Catalysed by glycerol-3-phosphate dehydrogenase (NAD(P)+): X921_02480.
- sn-Glycerol 3-phosphate <=> Glycerone phosphate. sn-Glycerol 3-phosphate + NADP+ <=> Glycerone phosphate + NADPH + H+ (R00844, EC 1.1.1.94). Catalysed by glycerol-3-phosphate dehydrogenase (NAD(P)+): X921_02480.
- sn-Glycerol 3-phosphate <=> Glycerol. ATP + Glycerol <=> ADP + sn-Glycerol 3-phosphate (R00847, EC 2.7.1.30). Catalysed by glycerol kinase: glpK (X921_03100).
- sn-Glycerol 3-phosphate <=> Glycerone phosphate. sn-Glycerol 3-phosphate + FAD <=> Glycerone phosphate + FADH2 (R00848, EC 1.1.5.3). Catalysed by glycerol-3-phosphate dehydrogenase: X921_03095.
- 1,2-Diacyl-sn-glycerol <=> 1,2-Diacyl-3-alpha-D-glucosyl-sn-glycerol. UDP-glucose + 1,2-Diacyl-sn-glycerol <=> UDP + 1,2-Diacyl-3-alpha-D-glucosyl-sn-glycerol (R10850, EC 2.4.1.337). Catalysed by 1,2-diacylglycerol 3-alpha-glucosyltransferase: X921_02005.
- N-Acetyl-D-glucosamine 6-phosphate <=> D-Glucosamine 6-phosphate. N-Acetyl-D-glucosamine 6-phosphate + H2O <=> D-Glucosamine 6-phosphate + Acetate (R02059, EC 3.5.1.25). Catalysed by N-acetylglucosamine-6-phosphate deacetylase: X921_03575.
- N-Acetyl-D-glucosamine 6-phosphate <=> N-Acetyl-D-mannosamine 6-phosphate (R02087, EC 5.1.3.9). Catalysed by N-acylglucosamine-6-phosphate 2-epimerase: X921_01015.
- CDP-diacylglycerol <=> Phosphatidylglycerophosphate. CDP-diacylglycerol + sn-Glycerol 3-phosphate <=> CMP + Phosphatidylglycerophosphate (R01801, EC 2.7.8.5). Catalysed by CDP-diacylglycerol---glycerol-3-phosphate 3-phosphatidyltransferase: X921_00630.
- D-Glucose 6-phosphate <=> D-Fructose 6-phosphate (R00771, EC 5.3.1.9). Catalysed by glucose-6-phosphate isomerase: pgi.
- Cys-Gly <=> Glycine + L-Cysteine. Cys-Gly + H2O <=> L-Cysteine + Glycine (R00899, EC 3.4.13.-). Catalysed by dipeptidase D: X921_01235.
- R-S-Cysteinylglycine <=> S-Substituted L-cysteine. R-S-Cysteinylglycine + H2O <=> S-Substituted L-cysteine + Glycine (R04951, EC 3.4.13.-). Catalysed by dipeptidase D: X921_01235.
- ITP <=> IMP. ITP + H2O <=> IMP + Diphosphate (R00720, EC 3.6.1.66). Catalysed by XTP/dITP diphosphohydrolase: X921_03070.
- ITP <=> IDP. ATP + IDP <=> ADP + ITP (R00722, EC 2.7.4.6). Catalysed by nucleoside-diphosphate kinase: X921_01940.
- Deoxycytidine <=> dCMP. ATP + Deoxycytidine <=> ADP + dCMP (R01666, EC 2.7.1.74). Catalysed by deoxyadenosine/deoxycytidine kinase: X921_03110.
- Nicotinamide D-ribonucleotide <=> NAD+. ATP + Nicotinamide D-ribonucleotide <=> Diphosphate + NAD+ (R00137, EC 2.7.7.18). Catalysed by nicotinate-nucleotide adenylyltransferase: nadD.
- Deoxycytidine <=> Deoxyuridine. Deoxycytidine + H2O <=> Deoxyuridine + Ammonia (R02485, EC 3.5.4.5). Catalysed by cytidine deaminase: X921_01165.
- Deoxyuridine <=> dUMP. ATP + Deoxyuridine <=> ADP + dUMP (R02099, EC 2.7.1.21). Catalysed by thymidine kinase: X921_00270.
- beta-D-Fructose 6-phosphate <=> alpha-D-Glucose 6-phosphate. alpha-D-Glucose 6-phosphate <=> beta-D-Fructose 6-phosphate (R02740, EC 5.3.1.9). Catalysed by glucose-6-phosphate isomerase: pgi.
- UDP-N-acetylmuramoyl-L-alanine <=> UDP-N-acetylmuramoyl-L-alanyl-D-glutamate. ATP + UDP-N-acetylmuramoyl-L-alanine + D-Glutamate <=> ADP + Orthophosphate + UDP-N-acetylmuramoyl-L-alanyl-D-glutamate (R02783, EC 6.3.2.9). Catalysed by UDP-N-acetylmuramoylalanine--D-glutamate ligase: X921_01350.
- UDP-N-acetylmuramoyl-L-alanyl-gamma-D-glutamyl-L-lysine <=> UDPMurNAc(oyl-L-Ala-D-gamma-Glu-L-Lys-D-Ala-D-Ala). ATP + UDP-N-acetylmuramoyl-L-alanyl-gamma-D-glutamyl-L-lysine + D-Alanyl-D-alanine <=> ADP + Orthophosphate + UDPMurNAc(oyl-L-Ala-D-gamma-Glu-L-Lys-D-Ala-D-Ala) (R04573, EC 6.3.2.10). Catalysed by UDP-N-acetylmuramoyl-tripeptide--D-alanyl-D-alanine ligase: X921_02780.
- UDPMurNAc(oyl-L-Ala-D-gamma-Glu-L-Lys-D-Ala-D-Ala) <=> MurAc(oyl-L-Ala-D-gamma-Glu-L-Lys-D-Ala-D-Ala)-diphospho-undecaprenol. UDPMurNAc(oyl-L-Ala-D-gamma-Glu-L-Lys-D-Ala-D-Ala) + di-trans,poly-cis-Undecaprenyl phosphate <=> UMP + MurAc(oyl-L-Ala-D-gamma-Glu-L-Lys-D-Ala-D-Ala)-diphospho-undecaprenol (R05629, EC 2.7.8.13). Catalysed by phospho-N-acetylmuramoyl-pentapeptide-transferase: X921_02785.
- MurAc(oyl-L-Ala-D-gamma-Glu-L-Lys-D-Ala-D-Ala)-diphospho-undecaprenol <=> Undecaprenyl-diphospho-N-acetylmuramoyl-(N-acetylglucosamine)-L-alanyl-gamma-D-glutamyl-L-lysyl-D-alanyl-D-alanine. MurAc(oyl-L-Ala-D-gamma-Glu-L-Lys-D-Ala-D-Ala)-diphospho-undecaprenol + UDP-N-acetyl-alpha-D-glucosamine <=> Undecaprenyl-diphospho-N-acetylmuramoyl-(N-acetylglucosamine)-L-alanyl-gamma-D-glutamyl-L-lysyl-D-alanyl-D-alanine + UDP (R05662, EC 2.4.1.227). Catalysed by UDP-N-acetylglucosamine--N-acetylmuramyl-(pentapeptide) pyrophosphoryl-undecaprenol N-acetylglucosamine transferase: X921_00400.
- XTP <=> Xanthosine 5'-phosphate. XTP + H2O <=> Xanthosine 5'-phosphate + Diphosphate (R02720, EC 3.6.1.66). Catalysed by XTP/dITP diphosphohydrolase: X921_03070.
- Pantetheine <=> Pantetheine 4'-phosphate. ATP + Pantetheine <=> ADP + Pantetheine 4'-phosphate (R02971, EC 2.7.1.33). Catalysed by type III pantothenate kinase: X921_01650.
- 3-Mercaptolactate <=> Mercaptopyruvate. 3-Mercaptolactate + NAD+ <=> Mercaptopyruvate + NADH + H+ (R03104, EC 1.1.1.27). Catalysed by L-lactate dehydrogenase: ldh.
- UDP-N-acetylmuramoyl-L-alanine <=> UDP-N-acetylmuramate. ATP + UDP-N-acetylmuramate + L-Alanine <=> ADP + Orthophosphate + UDP-N-acetylmuramoyl-L-alanine (R03193, EC 6.3.2.8). Catalysed by UDP-N-acetylmuramate--alanine ligase: X921_00140.
- 2',3'-Cyclic AMP <=> 3'-AMP. 2',3'-Cyclic AMP + H2O <=> 3'-AMP (R03537, EC 3.1.4.16). Catalysed by 2',3'-cyclic-nucleotide 2'-phosphodiesterase: X921_01740.
- 2',3'-Cyclic UMP <=> 3'-UMP. 2',3'-Cyclic UMP + H2O <=> 3'-UMP (R03538, EC 3.1.4.16). Catalysed by 2',3'-cyclic-nucleotide 2'-phosphodiesterase: X921_01740.
- L-Selenocysteine <=> L-Alanine + Hydrogen selenide. L-Selenocysteine + Reduced acceptor <=> Hydrogen selenide + L-Alanine + Acceptor (R03599, EC 4.4.1.16). Catalysed by cysteine desulfurase / selenocysteine lyase: X921_03900.
- Glutaminyl-tRNA <=> L-Glutamyl-tRNA(Gln). Glutaminyl-tRNA + L-Glutamate + Orthophosphate + ADP <=> L-Glutamyl-tRNA(Gln) + L-Glutamine + ATP + H2O (R03905, EC 6.3.5.7). Catalysed by aspartyl-tRNA(Asn)/glutamyl-tRNA(Gln) amidotransferase subunit A: X921_02605; aspartyl-tRNA(Asn)/glutamyl-tRNA(Gln) amidotransferase subunit B: X921_02610; aspartyl-tRNA(Asn)/glutamyl-tRNA(Gln) amidotransferase subunit C: X921_02600.
- 2',3'-Cyclic CMP <=> 3'-CMP. 2',3'-Cyclic CMP + H2O <=> 3'-CMP (R03929, EC 3.1.4.16). Catalysed by 2',3'-cyclic-nucleotide 2'-phosphodiesterase: X921_01740.
- L-Selenomethionine <=> Selenomethionyl-tRNA(Met). ATP + L-Selenomethionine + tRNA(Met) <=> AMP + Diphosphate + Selenomethionyl-tRNA(Met) (R04773, EC 6.1.1.10). Catalysed by methionyl-tRNA synthetase: X921_01340.
- 2',3'-Cyclic GMP <=> Guanosine 3'-phosphate. 2',3'-Cyclic GMP + H2O <=> Guanosine 3'-phosphate (R05135, EC 3.1.4.16). Catalysed by 2',3'-cyclic-nucleotide 2'-phosphodiesterase: X921_01740.

Other genes on the map:
- X921_03850: ATP synthase subunit A [K02117; EC 7.1.2.2, 7.2.2.1]
- X921_03855: ATP synthase subunit B [K02118]
- X921_03860: ATP synthase subunit D [K02120]
- X921_03840: ATP synthase subunit E [K02121]
- X921_03865: ATP synthase subunit I [K02123]
- X921_03870: ATP synthase subunit K [K02124]
- nagB (X921_03570): glucosamine-6-phosphate deaminase [K02564; EC 3.5.99.6]
- X921_03635: penicillin-binding protein [K03587; EC 3.4.16.4]
- X921_00575: penicillin-binding protein [K05366; EC 2.4.99.28, 3.4.16.4]
- X921_00645: penicillin-binding protein [K05515; EC 3.4.16.4]
- X921_01250: D-Ala-D-Ala carboxypeptidase [K07258; EC 3.4.16.4]
- X921_01365: D-alanyl-D-alanine carboxypeptidase [K07260; EC 3.4.17.14]

Modules complete in this genome:
- Pyrimidine ribonucleotide biosynthesis, UMP => UDP/UTP,CDP/CTP (M00052)
- beta-Oxidation, acyl-CoA synthesis (M00086)
- Glycolysis, core module involving three-carbon compounds (M00002)
- PRPP biosynthesis, ribose-5P => PRPP (M00005)
- Pentose phosphate pathway, oxidative phase, glucose-6P => ribulose-5P (M00006)
- Coenzyme A biosynthesis, pantothenate => CoA (M00120)
- Phosphate acetyltransferase-acetate kinase pathway, acetyl-CoA => acetate (M00579)
- Sulfur reduction, sulfur => sulfide (M00986)
